Model Exported from COBRA Toolbox (emilpaulitz/PCM): import
Organism: an organism or community that the file does not name
25 reactions.

Boundary reactions, chloroplast, enters the system: Photon.

Boundary reactions, cytosol, enters the system: Acetate; Adenosine 5-monophosphate; CO2, carbon dioxide; Coenzyme A; Cytidine triphosphate; Guanosine diphosphate; beta-D-glucose 6-phosphate; Guanosine triphosphate; H2O, water; Hydrosulfide; Nicotinamide adenine dinucleotide; Nitrite; D-Ribose; Sulfate; Uracil; (R)-N6-dihydrolipoyl-L-lysyl-(protein); S-Adenosylmethionine; [GP0101] PC(16:0/18:2(9Z,12Z)); [GP0101] PC(18:1(9Z)_18:2(9Z,12Z)); [GP0101] PC(18:2(9Z,12Z)/18:2(9Z,12Z)); H+, proton; Glutamate; tRNA(Glu); Magnesium_cation.